Nicotinate and nicotinamide metabolism in an organism or community that the file does not name
Subsystem of GCF_020709275.1 (pascalaldo/bigg_models_data), a genome-scale metabolic model of an organism or community that the file does not name. It holds 3 reactions and 2 genes.
The model file names no subsystems; reactions are grouped by the subsystem or pathway that their identifiers have in BiGG, VMH, KEGG or MetaCyc, so a group may be only a fragment of its pathway.

reaction | equation | compartment | EC | gene rule | PMID
L-aspartate oxidase | L-Aspartate + NAD+ → 2 H+ + Iminoaspartate + NADH | cytosol | 1.4.1.21 | CLOINNGCF_020709275_14125 | -
L-aspartate oxidase | L-Aspartate + NADP+ → 2 H+ + Iminoaspartate + NADPH | cytosol | 1.4.1.21 | CLOINNGCF_020709275_14125 | -
NAPRTase (rev) | H+ + Nicotinate + 5-Phospho-alpha-D-ribose 1-diphosphate ⇌ Nicotinate D-ribonucleotide + Diphosphate | cytosol | 2.4.2.11 | CLOINNGCF_020709275_12615 | -